Nucleotide interconversion in an organism or community that the file does not name
Subsystem of MegaModel for ASV00899;seqs=17749;samples=236 from 1 members (ModelSEED/MicrobiomeNotebooks), a genome-scale metabolic model of an organism or community that the file does not name. It holds 5 reactions and 6 genes.
The model file names no subsystems; reactions are grouped by the subsystem or pathway that their identifiers have in BiGG, VMH, KEGG or MetaCyc, so a group may be only a fragment of its pathway.

1. deoxycytidine kinase, EC 2.7.1.74
   Deoxycytidine + ATP <-> dCMP + ADP + H+  (cytosol)

2. ITPcytidine 5-phosphotransferase, EC 2.7.4.14
   ITP(3-) + Cytidine -> IDP(3-) + CMP + H+  (cytosol)
   Genes: g.209880.CDS.545 or g.209880.CDS.1275

3. UTPcytidine 5-phosphotransferase, EC 2.7.1.48
   UTP + Cytidine -> CMP + H+ + UDP  (cytosol)
   Genes: g.209880.CDS.1124

4. ATP:dUMP Phosphotransferase, EC 3.2.1.18
   ATP + dUMP <-> dUDP + ADP  (cytosol)
   Genes: g.209880.CDS.486 or g.209880.CDS.1034

5. ATP:AMP Phosphotransferase Ec:2.7.4.11
   ATP + dAMP(2-) <-> ADP + dADP  (cytosol)
   Genes: g.209880.CDS.1166